One subsystem of Lactobacillus acidophilus DSM 9126 (Tjmoutinho/Lactobacillus), a genome-scale metabolic model of Lactobacillus acidophilus DSM 9126: 6 reactions and 10 genes.
The model file names no subsystems; reactions are grouped by the subsystem or pathway that their identifiers have in BiGG, VMH, KEGG or MetaCyc, so a group may be only a fragment of its pathway.

- Pyruvate + D-methylmalonyl-CoA <-> Oxaloacetate + Propionyl-CoA in the cytosol. (S)-2-Methyl-3-oxopropanoyl-CoA:pyruvate carboxyltransferase (EC 2.1.3.1), encoded by 1226676_._3_._peg_._1010.
- Pyruvate + Malonyl-CoA <-> Acetyl-CoA + Oxaloacetate in the cytosol. Malonyl-CoA:pyruvate carboxytransferase (EC 2.1.3.1), encoded by 1226676_._3_._peg_._1010.
- Phosphate + Propionyl-CoA <-> CoA + Propionyl phosphate in the cytosol. propanoyl-CoA:phosphate propanoyltransferase (EC 2.3.1.-, 2.3.1.222, 2.3.1.8), encoded by 1226676_._3_._peg_._333.
- ATP + Propionate <-> ADP + Propionyl phosphate in the cytosol. ATP:propanoate phosphotransferase (EC 2.7.2.1, 2.7.2.15), encoded by 1226676_._3_._peg_._1113 or 1226676_._3_._peg_._115 or 1226676_._3_._peg_._1480 or 1226676_._3_._peg_._364.
- NADP + CoA + 3-Oxopropanoate <-> NADPH + H+ + Malonyl-CoA in the cytosol. 3-oxopropanoate:NADP+ oxidoreductase (CoA-malonylating) (EC 1.2.1.-, 1.2.1.18, 1.2.1.75), encoded by 1226676_._3_._peg_._479.
- NAD + 2-Hydroxybutyrate <-> NADH + H+ + 2-Oxobutyrate in the cytosol. 2-Hydroxybutyrate:NAD+ oxidoreductase (EC 1.1.1.27), encoded by 1226676_._3_._peg_._1136 or 1226676_._3_._peg_._1826 or 1226676_._3_._peg_._528.

Subsystem: Propanoate metabolism